Histidine metabolism in Pseudomonas sp. ICMP 17674
Subsystem of 598550.0 (lanl/friendlyNets), a genome-scale metabolic model of Pseudomonas sp. ICMP 17674. It holds 17 reactions and 29 genes.
The model file names no subsystems; reactions are grouped by the subsystem or pathway that their identifiers have in BiGG, VMH, KEGG or MetaCyc, so a group may be only a fragment of its pathway.

reaction | equation | compartment | EC | gene rule | PMID
5-Amino-2-oxopentanoate:2-oxoglutarate aminotransferase | L-histidinol-phosphate + 2-Oxoglutarate ⇌ imidazole acetol-phosphate + L-Glutamate | cytosol | 2.6.1.9 | WP_057439221.1 and (WP_057959216.1 or WP_115128984.1) | -
N-Formyl-L-glutamate amidohydrolase | H2O + N-Formyl-L-glutamate ⇌ L-Glutamate + Formate | cytosol | 3.5.1.68 | WP_169989256.1 | -
N-Formimino-L-glutamate formiminohydrolase | Formamide + L-Glutamate → H2O + N-Formimino-L-glutamate | cytosol | 3.5.3.8 | WP_128592902.1 | -
N-Formimino-L-glutamate iminohydrolase | N-Formimino-L-glutamate + H2O ⇌ N-Formyl-L-glutamate + NH3 | cytosol | 3.5.3.13 | WP_271043784.1 | -
1-(5-phospho-D-ribosyl)-ATP:diphosphate phospho-alpha-D-ribosyl-transferase | ATP + PRPP → Phosphoribosyl-ATP + PPi + H+ | cytosol | 2.4.2.17 | WP_057958153.1 or WP_003188599.1 | -
Phosphoribosyl-ATP pyrophosphohydrolase | H2O + Phosphoribosyl-ATP → PPi + 2 H+ + Phosphoribosyl-AMP | cytosol | 3.6.1.31 | WP_024072933.1 | -
1-(5-phospho-D-ribosyl)-AMP 1,6-hydrolase | Phosphoribosyl-AMP + H2O ⇌ phosphoribosylformiminoaicar-phosphate | cytosol | 3.5.4.19 | WP_029296001.1 or WP_198817633.1 | -
N-(5'-Phospho-D-ribosylformimino)-5-amino-1- (5''-phospho-D-ribosyl)-4-imidazolecarboxamide ketol-isomerase | H+ + phosphoribosylformiminoaicar-phosphate ⇌ phosphoribulosylformimino-AICAR-phosphate | cytosol | 5.3.1.16 | WP_038445290.1 | -
Imidazole-glycerol-3-phosphate synthase | L-Glutamine + phosphoribulosylformimino-AICAR-phosphate → D-erythro-imidazol-glycerol-phosphate + L-Glutamate + 2 H+ + AICAR | cytosol | 2.4.2.-, 4.1.3.-, 4.3.2.10 | WP_057437127.1 or WP_003171107.1 | -
D-erythro-1-(Imidazol-4-yl)glycerol 3-phosphate hydro-lyase | D-erythro-imidazol-glycerol-phosphate → H2O + imidazole acetol-phosphate | cytosol | 4.2.1.19 | WP_003218037.1 | -
L-Histidinol-phosphate phosphohydrolase | H2O + L-histidinol-phosphate → L-Histidinol + Phosphate | cytosol | 3.1.3.15 | WP_169960480.1 | -
L-Histidinol:NAD+ oxidoreductase | NAD + L-Histidinol ⇌ L-Histidinal + NADH + H+ | cytosol | 1.1.1.23 | WP_003188601.1 | -
L-Histidinal:NAD+ oxidoreductase | H2O + NAD + L-Histidinal → NADH + 2 H+ + L-Histidine | cytosol | 1.1.1.23 | WP_003188601.1 | -
L-histidine ammonia-lyase (urocanate-forming) | L-Histidine → Urocanate + NH3 | cytosol | 4.3.1.3 | WP_057958073.1 or WP_115127187.1 | -
4,5-Dihydro-4-oxo-5-imidazolepropanoate hydro-lyase | H+ + 4-Imidazolone-5-propanoate ⇌ H2O + Urocanate | cytosol | 4.2.1.49 | WP_120731300.1 | -
4-imidazolone-5-propanoate amidohydrolase | 4-Imidazolone-5-propanoate + H2O + H+ → N-Formimino-L-glutamate | cytosol | 3.5.2.7 | WP_120731306.1 | -
Imidazole acetaldehyde:NAD+ oxidoreductase | Imidazole acetaldehyde + H2O + NAD → 4-Imidazoleacetate + NADH + 2 H+ | cytosol | 1.2.1.3 | WP_271044158.1 or WP_047300487.1 or WP_115129210.1 or WP_170044645.1 or WP_057438993.1 or WP_271043992.1 or WP_128593692.1 or WP_057440504.1 | -